Fructose and mannose metabolism in Actinomyces johnsonii F0510
Subsystem of AGORA2 Actinomyces johnsonii F0510, a genome-scale metabolic model of Actinomyces johnsonii F0510, version 2.01. It holds 7 reactions and 7 genes.

reaction | equation | compartment | EC | gene rule | PMID
FBA2: D-Fructose 1-Phosphate D-Glyceraldehyde-3-Phosphate-Lyase | D-Fructose 1-phosphate <=> Dihydroxyacetone phosphate + D-Glyceraldehyde | cytosol | 4.1.2.13 | HMPREF1549_RS09700 | -
MAN1PT2: Mannose-1-Phosphate Guanylyltransferase (GDP) | GDP + H+ + D-Mannose 1-phosphate => GDP-alpha-D-mannose(2-) + phosphate | cytosol | 2.7.7.22 | HMPREF1549_RS10815 | -
MANA4: Alpha-galactosidase (EC 3.2.1.22) | H2O + mannotriose (beta-1,4) <=> D-Galactose + Melibiose | cytosol | 3.2.1.22 | HMPREF1549_RS11220 | -
MANAD_D: D-mannitol dehydrogenase | D-Mannitol + NAD+ <=> D-Fructose + H+ + NADH | cytosol | 1.1.1.67, 1.1.1.11 | HMPREF1549_RS13450 | -
HEX7: Hexokinase (D-Fructose:ATP) | ATP + D-Fructose => ADP + D-Fructose 6-phosphate + H+ | cytosol | 2.7.1.1, 2.7.1.4 | HMPREF1549_RS03180 | -
MAN6PI: Mannose-6-Phosphate Isomerase | D-Mannose 6-phosphate <=> D-Fructose 6-phosphate | cytosol | 5.3.1.8 | HMPREF1549_RS07270 | -
PMANM: Phosphomannomutase | D-Mannose 1-phosphate <=> D-Mannose 6-phosphate | cytosol | 5.4.2.8 | HMPREF1549_RS10735 | -

Genes: HMPREF1549_RS09700, HMPREF1549_RS03180, HMPREF1549_RS10815, HMPREF1549_RS07270, HMPREF1549_RS11220, HMPREF1549_RS13450, HMPREF1549_RS10735